Reactions with no subsystem in Leuconostoc citreum LBAE C10
Subsystem of AGORA2 Leuconostoc citreum LBAE C10, a genome-scale metabolic model of Leuconostoc citreum LBAE C10, version 2.01. It holds 1 reaction.

1. bio1
   0.0030965 10-Formyltetrahydrofolate + 0.0030965 2-Demethylmenaquinone 8 + 0.0030965 5-Methyltetrahydrofolate + 0.0030965 acyl carrier protein + 0.025011 Peptidoglycan polymer (n subunits) + 0.0030965 Adenosylcobalamin + 0.42793 L-alanine + 0.0030965 S-Adenosyl-L-methionine + 0.2467 L-arginine + 0.20083 L-asparagine + 0.20083 L-aspartate + 40.1102 ATP + 0.0030965 calcium(2+) + 0.0030965 Chloride + 0.010648 cardiolipin (tetraoctadecanoyl, n-C18:0) + 0.010648 cardiolipin (14-methyl-hexadecanoyl, anteiso-C17) + 0.010648 cardiolipin (15-methyl-hexadecanoyl, iso-C17) + 0.0030965 CoA + 0.0030965 Co2+ + 0.084104 CTP + 0.0030965 Cu2+ + 0.076147 L-cysteine + 0.019612 dATP + 0.012434 dCTP + 0.012434 dGTP + DNA replication + 0.019612 dTTP + 0.0030965 FAD + 0.0030965 Fe2+ + 0.0030965 Fe3+ + 0.21909 L-glutamine + 0.21909 L-glutamate + 0.50987 Glycine + 0.001806 glycerol teichoic acid (n=45), linked, unsubstituted + 0.001806 glycerol teichoic acid (n=45), linked, D-ala substituted + 0.001806 glycerol teichoic acid (n=45), linked, glucose substituted + 0.0030965 Reduced glutathione + 0.13541 GTP + 35.5403 H2O + 0.079264 L-histidine + 0.2418 L-isoleucine + 0.0030965 potassium + 0.37539 L-leucine + 0.28544 L-lysine + 0.1278 L-methionine + 0.0030965 magnesium + 0.0030965 Mn2+ + 0.0030965 Menaquinone 8 + 0.0030965 NAD+ + 0.0030965 NADP+ + 0.010648 phosphatidylethanolamine (dioctadecanoyl, n-C18:0) + 0.010648 Phosphatidylethanolamine (14-methyl-hexadecanoyl, anteiso-C17) + 0.010648 Phosphatidylethanolamine (15-methyl-hexadecanoyl, iso-C17) + 0.010648 Phosphatidylglycerol (dioctadecanoyl, n-C18:0) + 0.010648 Phosphatidylglycerol (14-methyl-hexadecanoyl, anteiso-C17) + 0.010648 Phosphatidylglycerol (15-methyl-hexadecanoyl, iso-C17) + 0.15452 L-phenylalanine + 0.0030965 Protoheme + 0.18435 L-proline + Protein biosynthesis + 0.0030965 Putrescine + 0.0030965 Pyridoxal 5-phosphate + 0.0030965 Ubiquinone-8 + 0.0030965 Riboflavin + RNA transcription + 0.17946 L-serine + 0.0030965 Siroheme + 0.0030965 sulfate + 0.0030965 Spermidine + 0.001885 minor teichoic acid (acetylgalactosamine glucose phosphate, n=30) + 0.0030965 5,6,7,8-Tetrahydrofolate + 0.0030965 Thiamine diphosphate + 0.21107 L-threonine + 0.047202 L-tryptophan + 0.12068 L-tyrosine + 0.025011 Undecaprenyl diphosphate + 0.090832 UTP + 0.35223 L-valine + 0.0030965 Zinc -> 0.025011 Peptidoglycan polymer (n-1 subunits) + 40 ADP + 0.0030965 apoprotein + Produced biomass + 0.0030965 Cobinamide + 0.0030965 5,6-Dimethylbenzimidazole + 40 H+ + 39.9969 phosphate + 0.48461 Diphosphate  (cytoplasm)